A KEGG organism pathway
Organism: Corynebacterium diphtheriae C7 (beta) (Prokaryotes > Bacteria > Actinomycetota > Corynebacterium)
Derived from the reference map by orthology, which does not show that the pathway is active here.

Reaction sequence 1
(1) Tetrahydrofolate <=> 5,10-Methylenetetrahydrofolate. 5,10-Methylenetetrahydrofolate + Glycine + H2O <=> Tetrahydrofolate + L-Serine (R00945, EC 2.1.2.1). Catalysed by glycine hydroxymethyltransferase: glyA (CDC7B_0847).
(2) 5,10-Methylenetetrahydrofolate <=> 5,10-Methenyltetrahydrofolate. 5,10-Methylenetetrahydrofolate + NADP+ <=> 5,10-Methenyltetrahydrofolate + NADPH (R01220, EC 1.5.1.5). Catalysed by methylenetetrahydrofolate dehydrogenase (NADP+) / methenyltetrahydrofolate cyclohydrolase: folD (CDC7B_0571).
(3) 5,10-Methenyltetrahydrofolate <=> 10-Formyltetrahydrofolate. 5,10-Methenyltetrahydrofolate + H2O <=> 10-Formyltetrahydrofolate + H+ (R01655, EC 3.5.4.9). Catalysed by methylenetetrahydrofolate dehydrogenase (NADP+) / methenyltetrahydrofolate cyclohydrolase: folD.
(4) 10-Formyltetrahydrofolate <=> Tetrahydrofolate. Tetrahydrofolate + Formate + ATP <=> ADP + Orthophosphate + 10-Formyltetrahydrofolate (R00943, EC 6.3.4.3). Catalysed by formate--tetrahydrofolate ligase: fhs (CDC7B_1247).

Reaction sequence 2
(1) Choline => Betaine aldehyde. Choline + Acceptor <=> Betaine aldehyde + Reduced acceptor (R01025, EC 1.1.99.1). Catalysed by choline dehydrogenase: betA (CDC7B_2184).
(2) Betaine aldehyde => Betaine. Betaine aldehyde + NAD+ + H2O <=> Betaine + NADH + 2 H+ (R02565, EC 1.2.1.8). Catalysed by betaine-aldehyde dehydrogenase: gbsA (CDC7B_2182). Alternatively: Betaine aldehyde + NADP+ + H2O <=> Betaine + NADPH + 2 H+ (R02566, EC 1.2.1.8). Catalysed by betaine-aldehyde dehydrogenase: gbsA.

Reaction sequence 3 (genes listed for only part of it)
(1) L-Methionine => S-Adenosyl-L-methionine. Orthophosphate + Diphosphate + S-Adenosyl-L-methionine <=> ATP + L-Methionine + H2O (R00177, EC 2.5.1.6). Catalysed by S-adenosylmethionine synthetase: metK (CDC7B_1319).
(2) S-Adenosyl-L-methionine => S-Adenosyl-L-homocysteine. Reaction R04858. No gene is listed for this step.
(3) S-Adenosyl-L-homocysteine => L-Homocysteine. S-Adenosyl-L-homocysteine + H2O <=> Adenosine + L-Homocysteine (R00192, EC 3.13.2.1). Catalysed by adenosylhomocysteinase: sahH (CDC7B_0646).
(4) L-Serine + L-Homocysteine => L-Cystathionine. Reaction R01290. No gene is listed for this step.

Further reactions
- 5-Methyltetrahydrofolate <=> Tetrahydrofolate. 5-Methyltetrahydrofolate + L-Homocysteine <=> Tetrahydrofolate + L-Methionine (R00946, EC 2.1.1.13). Catalysed by 5-methyltetrahydrofolate--homocysteine methyltransferase: metH (CDC7B_1253).
- 5,10-Methylenetetrahydrofolate <=> Dihydrofolate. dUMP + 5,10-Methylenetetrahydrofolate <=> Dihydrofolate + dTMP (R02101, EC 2.1.1.45). Catalysed by thymidylate synthase: thyA (CDC7B_0746).
- Dihydrofolate <=> Tetrahydrofolate. Tetrahydrofolate + NAD+ <=> Dihydrofolate + NADH + H+ (R00936, EC 1.5.1.3). Catalysed by dihydrofolate reductase: CDC7B_0745.
- Dihydrofolate <=> Tetrahydrofolate. Tetrahydrofolate + NADP+ <=> Dihydrofolate + NADPH + H+ (R00939, EC 1.5.1.3). Catalysed by dihydrofolate reductase: CDC7B_0745.
- 5,10-Methylenetetrahydrofolate <=> Tetrahydrofolate. 5,10-Methylenetetrahydrofolate + dUMP + NADPH + H+ <=> Tetrahydrofolate + dTMP + NADP+ (R06613, EC 2.1.1.148). Catalysed by thymidylate synthase (FAD): thyX1 (CDC7B_1108), thyX2 (CDC7B_1468).
- 5,10-Methylenetetrahydrofolate => 5-Methyltetrahydrofolate. 5-Methyltetrahydrofolate + NAD+ <=> 5,10-Methylenetetrahydrofolate + NADH + H+ (R07168, EC 1.5.1.54). Catalysed by methylenetetrahydrofolate reductase (NADH): metF (CDC7B_1609).
- Folinic acid => 5,10-Methenyltetrahydrofolate. ATP + Folinic acid + H+ <=> ADP + Orthophosphate + 5,10-Methenyltetrahydrofolate (R02301, EC 6.3.3.2). Catalysed by 5-formyltetrahydrofolate cyclo-ligase: CDC7B_0781.
- 5,10-Methenyltetrahydrofolate => Tetrahydrofolate. 5'-Phosphoribosylglycinamide + 5,10-Methenyltetrahydrofolate + H2O <=> 5'-Phosphoribosyl-N-formylglycinamide + Tetrahydrofolate (R04326, EC 2.1.2.2). Catalysed by phosphoribosylglycinamide formyltransferase 1: purN (CDC7B_0759).
- 10-Formyltetrahydrofolate <=> Tetrahydrofolate. 10-Formyltetrahydrofolate + 5'-Phosphoribosylglycinamide <=> Tetrahydrofolate + 5'-Phosphoribosyl-N-formylglycinamide (R04325, EC 2.1.2.2). Catalysed by phosphoribosylglycinamide formyltransferase 1: purN.
- 10-Formyltetrahydrofolate <=> Tetrahydrofolate. 10-Formyltetrahydrofolate + 1-(5'-Phosphoribosyl)-5-amino-4-imidazolecarboxamide <=> Tetrahydrofolate + 1-(5'-Phosphoribosyl)-5-formamido-4-imidazolecarboxamide (R04560, EC 2.1.2.3). Catalysed by phosphoribosylaminoimidazolecarboxamide formyltransferase / IMP cyclohydrolase: purH (CDC7B_0760).
- Folate => Tetrahydrofolate. Tetrahydrofolate + 2 NAD+ <=> Folate + 2 NADH + 2 H+ (R00937, EC 1.5.1.3). Catalysed by dihydrofolate reductase: CDC7B_0745.
- Folate => Tetrahydrofolate. Tetrahydrofolate + 2 NADP+ <=> Folate + 2 NADPH + 2 H+ (R00940, EC 1.5.1.3). Catalysed by dihydrofolate reductase: CDC7B_0745.
- Folate <=> Dihydrofolate. Dihydrofolate + NAD+ <=> Folate + NADH + H+ (R02235, EC 1.5.1.3). Catalysed by dihydrofolate reductase: CDC7B_0745.
- Folate <=> Dihydrofolate. Dihydrofolate + NADP+ <=> Folate + NADPH + H+ (R02236, EC 1.5.1.3). Catalysed by dihydrofolate reductase: CDC7B_0745.

Other genes on the map
- lpd (CDC7B_0313): dihydrolipoamide dehydrogenase [K00382; EC 1.8.1.4]

This pathway is One carbon pool by folate - Corynebacterium diphtheriae C7 (beta).
KEGG pathway cds00670
Class: Metabolism > Metabolism of cofactors and vitamins

Modules complete in this genome
- C1-unit interconversion, prokaryotes (M00140)
- Betaine biosynthesis, choline => betaine (M00555)
